AGORA2 Escherichia coli KTE104: Bile acid metabolism
Organism: Escherichia coli KTE104
6 reactions and 2 genes.

1. 7-alpha-hydroxysteroid dehydrogenase (7AHSDH)
   Cholate + NAD+ <=> 3alpha,12alpha-Dihydroxy-7-oxo-5beta-cholanate + H+ + NADH  (cytosol)

2. 7-alpha hydroxysteroid dehydrogenase, NAD+ dependent, cholate specific, periplasmatic (7AHSDHepp)
   Cholate [periplasm] + NAD+ [cytosol] <=> 3alpha,12alpha-Dihydroxy-7-oxo-5beta-cholanate [periplasm] + H+ [cytosol] + NADH [cytosol]

3. 7-alpha hydroxysteroid dehydrogenase, NAD+ dependent, chenodeoxycholate specific, periplasmatic (CDCA7aHSDHepp)
   chenodeoxycholate [periplasm] + NAD+ [cytosol] <=> 7-Dehydrochenodeoxycholate [periplasm] + H+ [cytosol] + NADH [cytosol]

4. Glycodeoxycholate hydrolysis by bile salt hydrolase (EC 3.5.1.24), periplasmatic (GDCABSHepp)
   Glycodeoxycholic Acid + H2O => deoxycholic acid + Glycine + H+  (periplasm)

5. rxn03289 (HC01459OR)
   3alpha,7alpha,12alpha,24-Tetrahydroxy-5beta-cholestanoyl-CoA + NAD+ <=> 3alpha,7alpha,12alpha-trihydroxy-24-oxo-5beta-cholestan-26-oyl-CoA(4-) + H+ + NADH  (cytosol)
   Genes: WI5_RS04840 or WI5_RS12750

6. Taurodeoxycholate hydrolysis by bile salt hydrolase (EC 3.5.1.24), periplasmatic (TDCABSHepp)
   H2O + Taurodeoxycholic acid => deoxycholic acid + Taurine  (periplasm)